Anthocyanin biosynthesis in Lactiplantibacillus plantarum
Subsystem of Lactobacillus plantarum strain B21 (Tjmoutinho/Lactobacillus), a genome-scale metabolic model of Lactiplantibacillus plantarum. It holds 6 reactions and 1 gene.
The model file names no subsystems; reactions are grouped by the subsystem or pathway that their identifiers have in BiGG, VMH, KEGG or MetaCyc, so a group may be only a fragment of its pathway.

1. hydroxycinnamoyl-CoA:anthocyanidin 3,5-diglucoside 5-O-glucoside-6'''-O-hydroxycinnamoyltransferase, EC 2.3.1.153
   4-Coumaroyl-CoA + Pelargonin <-> CoA + Pelargonidin 3-O-beta-D-glucoside 5-O-(6-coumaroyl-beta-D-glucoside)  (cytosol)
   Genes: 1590_._144_._peg_._436

2. hydroxycinnamoyl-CoA:anthocyanidin 3,5-diglucoside 5-O-glucoside-6'''-O-hydroxycinnamoyltransferase, EC 2.3.1.153
   Caffeoyl-CoA + Cyanin <-> CoA + Cyanidin 3-glucoside 5-caffeoylglucoside  (cytosol)
   Genes: 1590_._144_._peg_._436

3. hydroxycinnamoyl-CoA:anthocyanidin 3,5-diglucoside 5-O-glucoside-6'''-O-hydroxycinnamoyltransferase, EC 2.3.1.153
   Caffeoyl-CoA + Delphin <-> CoA + Delphinidin 3-glucoside 5-caffoyl-glucoside  (cytosol)
   Genes: 1590_._144_._peg_._436

4. hydroxycinnamoyl-CoA:anthocyanidin 3,5-diglucoside 5-O-glucoside-6'''-O-hydroxycinnamoyltransferase, EC 2.3.1.153
   4-Coumaroyl-CoA + Delphin <-> CoA + Delphinidin 3-O-beta-D-glucoside 5-O-(6-coumaroyl-beta-D-glucoside)  (cytosol)
   Genes: 1590_._144_._peg_._436

5. hydroxycinnamoyl-CoA:anthocyanidin 3,5-diglucoside 5-O-glucoside-6'''-O-hydroxycinnamoyltransferase, EC 2.3.1.153
   Caffeoyl-CoA + Pelargonin <-> CoA + Pelargonidin 3-glucoside 5-caffeoylglucoside  (cytosol)
   Genes: 1590_._144_._peg_._436

6. hydroxycinnamoyl-CoA:anthocyanidin 3,5-diglucoside 5-O-glucoside-6'''-O-hydroxycinnamoyltransferase, EC 2.3.1.153
   4-Coumaroyl-CoA + Cyanin <-> CoA + Cyanidin 3-O-beta-D-glucoside 5-O-(6-coumaroyl-beta-D-glucoside)  (cytosol)
   Genes: 1590_._144_._peg_._436